Degradation of aromatic compounds - Methanobacterium paludis
KEGG pathway mew01220
Organism: Methanobacterium paludis (Prokaryotes > Archaea > Methanobacteriota > Methanobacterium)
Derived from the reference map by orthology, which does not show that the pathway is active here.
Class: Pathway map

[Reactions]
2-Hydroxymuconate <=> gamma-Oxalocrotonate (R03966, EC 5.3.2.6). Catalysed by 4-oxalocrotonate tautomerase: MSWAN_1179, MSWAN_1242.
2-Hydroxy-5-methyl-cis,cis-muconate <=> 2-Oxo-5-methyl-cis-muconate (R05389, EC 5.3.2.6). Catalysed by 4-oxalocrotonate tautomerase: MSWAN_1179, MSWAN_1242.
2-Carboxy-2,5-dihydro-5-oxofuran-2-acetate => 2-Oxo-2,3-dihydrofuran-5-acetate. 2-Carboxy-2,5-dihydro-5-oxofuran-2-acetate <=> 2-Oxo-2,3-dihydrofuran-5-acetate + CO2 (R03470, EC 4.1.1.44). Catalysed by 4-carboxymuconolactone decarboxylase: MSWAN_0485, MSWAN_1401.
Phenol => 4-Hydroxybenzoate. 4-Hydroxybenzoate <=> Phenol + CO2 (R01238, EC 4.1.1.61). Catalysed by flavin prenyltransferase: MSWAN_1256.
